A KEGG organism pathway
Organism: Flavobacterium cerinum (Prokaryotes > Bacteria > Bacteroidota > Flavobacterium) (part 1 of 2)
Genes are placed on KEGG's reference pathway by orthology. The organism may not use every step.

Reaction sequence 1:
Step 1: Pyruvate <=> (S)-2-Acetolactate. (S)-2-Acetolactate + CO2 <=> 2 Pyruvate (R00226, EC 2.2.1.6). Catalysed by acetolactate synthase I/II/III large subunit: ilvB (NOX80_15070); acetolactate synthase I/III small subunit: ilvN (NOX80_15065).
Step 2: (S)-2-Acetolactate <=> 3-Hydroxy-3-methyl-2-oxobutanoic acid (R05071, EC 1.1.1.86). Catalysed by ketol-acid reductoisomerase: ilvC (NOX80_15060).
Step 3: 3-Hydroxy-3-methyl-2-oxobutanoic acid <=> (R)-2,3-Dihydroxy-3-methylbutanoate. (R)-2,3-Dihydroxy-3-methylbutanoate + NADP+ <=> 3-Hydroxy-3-methyl-2-oxobutanoic acid + NADPH + H+ (R04440, EC 1.1.1.86). Catalysed by ketol-acid reductoisomerase: ilvC.
* Alternative to steps 2-3: (S)-2-Acetolactate => (R)-2,3-Dihydroxy-3-methylbutanoate. (R)-2,3-Dihydroxy-3-methylbutanoate + NADP+ <=> (S)-2-Acetolactate + NADPH + H+ (R04439, EC 1.1.1.86). Catalysed by ketol-acid reductoisomerase: ilvC.
Step 4: (R)-2,3-Dihydroxy-3-methylbutanoate <=> 3-Methyl-2-oxobutanoic acid. (R)-2,3-Dihydroxy-3-methylbutanoate <=> 3-Methyl-2-oxobutanoic acid + H2O (R04441, EC 4.2.1.9). Catalysed by dihydroxy-acid dehydratase: ilvD (NOX80_15075).
Step 5: 3-Methyl-2-oxobutanoic acid <=> L-Valine. L-Valine + 2-Oxoglutarate <=> 3-Methyl-2-oxobutanoic acid + L-Glutamate (R01214, EC 2.6.1.42). Catalysed by branched-chain amino acid aminotransferase: NOX80_10135, NOX80_15080, NOX80_18505.
Step 6: New starting compound: 2-Oxobutanoate <=> (S)-2-Aceto-2-hydroxybutanoate. Pyruvate + 2-Oxobutanoate <=> (S)-2-Aceto-2-hydroxybutanoate + CO2 (R08648, EC 2.2.1.6). Catalysed by acetolactate synthase I/II/III large subunit: ilvB; acetolactate synthase I/III small subunit: ilvN.
Step 7: (S)-2-Aceto-2-hydroxybutanoate <=> (R)-3-Hydroxy-3-methyl-2-oxopentanoate (R05069, EC 1.1.1.86). Catalysed by ketol-acid reductoisomerase: ilvC.
Step 8: (R)-3-Hydroxy-3-methyl-2-oxopentanoate <=> (R)-2,3-Dihydroxy-3-methylpentanoate. (R)-2,3-Dihydroxy-3-methylpentanoate + NADP+ <=> (R)-3-Hydroxy-3-methyl-2-oxopentanoate + NADPH + H+ (R05068, EC 1.1.1.86). Catalysed by ketol-acid reductoisomerase: ilvC.
Step 9: (R)-2,3-Dihydroxy-3-methylpentanoate <=> (S)-3-Methyl-2-oxopentanoic acid. (R)-2,3-Dihydroxy-3-methylpentanoate <=> (S)-3-Methyl-2-oxopentanoic acid + H2O (R05070, EC 4.2.1.9). Catalysed by dihydroxy-acid dehydratase: ilvD.
Step 10: (S)-3-Methyl-2-oxopentanoic acid <=> L-Isoleucine. L-Isoleucine + 2-Oxoglutarate <=> (S)-3-Methyl-2-oxopentanoic acid + L-Glutamate (R02199, EC 2.6.1.42). Catalysed by branched-chain amino acid aminotransferase: NOX80_10135, NOX80_15080, NOX80_18505.

Reaction sequence 2:
Step 1: 5-Phospho-alpha-D-ribose 1-diphosphate <=> 1-(5-Phospho-D-ribosyl)-ATP. 1-(5-Phospho-D-ribosyl)-ATP + Diphosphate <=> ATP + 5-Phospho-alpha-D-ribose 1-diphosphate (R01071, EC 2.4.2.17). Catalysed by ATP phosphoribosyltransferase: hisG (NOX80_12920).
Step 2: 1-(5-Phospho-D-ribosyl)-ATP <=> Phosphoribosyl-AMP. 1-(5-Phospho-D-ribosyl)-ATP + H2O <=> Phosphoribosyl-AMP + Diphosphate (R04035, EC 3.6.1.31). Catalysed by phosphoribosyl-AMP cyclohydrolase / phosphoribosyl-ATP pyrophosphohydrolase: hisIE (NOX80_12955).
Step 3: Phosphoribosyl-AMP <=> 5-(5-Phospho-D-ribosylaminoformimino)-1-(5-phosphoribosyl)-imidazole-4-carboxamide. Phosphoribosyl-AMP + H2O <=> 5-(5-Phospho-D-ribosylaminoformimino)-1-(5-phosphoribosyl)-imidazole-4-carboxamide (R04037, EC 3.5.4.19). Catalysed by phosphoribosyl-AMP cyclohydrolase / phosphoribosyl-ATP pyrophosphohydrolase: hisIE.
Step 4: 5-(5-Phospho-D-ribosylaminoformimino)-1-(5-phosphoribosyl)-imidazole-4-carboxamide <=> N-(5'-Phospho-D-1'-ribulosylformimino)-5-amino-1-(5''-phospho-D-ribosyl)-4-imidazolecarboxamide (R04640, EC 5.3.1.16). Catalysed by phosphoribosylformimino-5-aminoimidazole carboxamide ribotide isomerase: hisA (NOX80_12945).
Step 5: N-(5'-Phospho-D-1'-ribulosylformimino)-5-amino-1-(5''-phospho-D-ribosyl)-4-imidazolecarboxamide <=> D-erythro-1-(Imidazol-4-yl)glycerol 3-phosphate. N-(5'-Phospho-D-1'-ribulosylformimino)-5-amino-1-(5''-phospho-D-ribosyl)-4-imidazolecarboxamide + L-Glutamine <=> D-erythro-1-(Imidazol-4-yl)glycerol 3-phosphate + 1-(5'-Phosphoribosyl)-5-amino-4-imidazolecarboxamide + L-Glutamate (R04558, EC 4.3.2.10). Catalysed by imidazole glycerol-phosphate synthase subunit HisF: hisF (NOX80_12950); imidazole glycerol-phosphate synthase subunit HisH: hisH (NOX80_12940).
Step 6: D-erythro-1-(Imidazol-4-yl)glycerol 3-phosphate <=> 3-(Imidazol-4-yl)-2-oxopropyl phosphate. D-erythro-1-(Imidazol-4-yl)glycerol 3-phosphate <=> 3-(Imidazol-4-yl)-2-oxopropyl phosphate + H2O (R03457, EC 4.2.1.19). Catalysed by imidazoleglycerol-phosphate dehydratase / histidinol-phosphatase: hisB (NOX80_12935).
Step 7: 3-(Imidazol-4-yl)-2-oxopropyl phosphate <=> L-Histidinol phosphate. L-Histidinol phosphate + 2-Oxoglutarate <=> 3-(Imidazol-4-yl)-2-oxopropyl phosphate + L-Glutamate (R03243, EC 2.6.1.9). Catalysed by histidinol-phosphate aminotransferase: hisC (NOX80_12930).
Step 8: L-Histidinol phosphate <=> L-Histidinol. L-Histidinol phosphate + H2O <=> L-Histidinol + Orthophosphate (R03013, EC 3.1.3.15). Catalysed by imidazoleglycerol-phosphate dehydratase / histidinol-phosphatase: hisB.
Step 9: L-Histidinol <=> L-Histidinal. L-Histidinol + NAD+ <=> L-Histidinal + NADH + H+ (R03012, EC 1.1.1.23). Catalysed by histidinol dehydrogenase: hisD (NOX80_12925).
Step 10: L-Histidinal <=> L-Histidine. L-Histidinal + H2O + NAD+ <=> L-Histidine + NADH + H+ (R01163, EC 1.1.1.23). Catalysed by histidinol dehydrogenase: hisD.

Reaction sequence 3:
Step 1: L-Glutamate <=> L-Glutamyl-tRNA(Glu). tRNA(Glu) + L-Glutamate + ATP <=> L-Glutamyl-tRNA(Glu) + Diphosphate + AMP (R05578, EC 6.1.1.17). Catalysed by glutamyl-tRNA synthetase: gltX (NOX80_03690).
Step 2: L-Glutamyl-tRNA(Glu) <=> (S)-4-Amino-5-oxopentanoate. L-Glutamyl-tRNA(Glu) + NADPH + H+ <=> (S)-4-Amino-5-oxopentanoate + tRNA(Glu) + NADP+ (R04109, EC 1.2.1.70). Catalysed by glutamyl-tRNA reductase: hemA (NOX80_02935).
Step 3: (S)-4-Amino-5-oxopentanoate <=> 5-Aminolevulinate. 5-Aminolevulinate <=> (S)-4-Amino-5-oxopentanoate (R02272, EC 5.4.3.8). Catalysed by glutamate-1-semialdehyde 2,1-aminomutase: hemL (NOX80_00315).
Step 4: 5-Aminolevulinate <=> Porphobilinogen. 2 5-Aminolevulinate <=> Porphobilinogen + 2 H2O (R00036, EC 4.2.1.24). Catalysed by porphobilinogen synthase: hemB (NOX80_03180).
Step 5: Porphobilinogen <=> Hydroxymethylbilane. 4 Porphobilinogen + H2O <=> Hydroxymethylbilane + 4 Ammonia (R00084, EC 2.5.1.61). Catalysed by hydroxymethylbilane synthase: hemC (NOX80_02940).
Step 6: Hydroxymethylbilane <=> Uroporphyrinogen III. Hydroxymethylbilane <=> Uroporphyrinogen III + H2O (R03165, EC 4.2.1.75). Catalysed by uroporphyrinogen-III synthase: NOX80_01760, NOX80_02945.
Step 7: Uroporphyrinogen III <=> Coproporphyrinogen III. Uroporphyrinogen III <=> Coproporphyrinogen III + 4 CO2 (R03197, EC 4.1.1.37). Catalysed by uroporphyrinogen decarboxylase: hemE (NOX80_02955).
Step 8: Coproporphyrinogen III <=> Protoporphyrinogen IX. Coproporphyrinogen III + Oxygen <=> Protoporphyrinogen IX + 2 CO2 + 2 H2O (R03220, EC 1.3.3.3). Catalysed by coproporphyrinogen III oxidase: hemF (NOX80_02965). Alternatively: Coproporphyrinogen III + 2 S-Adenosyl-L-methionine <=> Protoporphyrinogen IX + 2 CO2 + 2 L-Methionine + 2 5'-Deoxyadenosine (R06895, EC 1.3.98.3). Catalysed by oxygen-independent coproporphyrinogen III oxidase: hemN (NOX80_11735).
Step 9: Protoporphyrinogen IX => Protoporphyrin. Protoporphyrinogen IX + 3 Acceptor <=> Protoporphyrin + 3 Reduced acceptor (R12605, EC 1.3.99.-). Catalysed by protoporphyrinogen IX oxidase: NOX80_02920.
Step 10: Protoporphyrin <=> Heme. Protoporphyrin + Fe2+ <=> Heme + 2 H+ (R00310, EC 4.98.1.1). Catalysed by protoporphyrin/coproporphyrin ferrochelatase: hemH (NOX80_02925).

Reaction sequence 4:
Step 1: L-Aspartate <=> 4-Phospho-L-aspartate. ATP + L-Aspartate <=> ADP + 4-Phospho-L-aspartate (R00480, EC 2.7.2.4). Catalysed by aspartate kinase: NOX80_05140; bifunctional aspartokinase / homoserine dehydrogenase 1: thrA (NOX80_06350), thrA (NOX80_12190).
Step 2: 4-Phospho-L-aspartate <=> L-Aspartate 4-semialdehyde. L-Aspartate 4-semialdehyde + Orthophosphate + NADP+ <=> 4-Phospho-L-aspartate + NADPH + H+ (R02291, EC 1.2.1.11). Catalysed by aspartate-semialdehyde dehydrogenase: NOX80_02375.
Step 3: L-Aspartate 4-semialdehyde <=> (2S,4S)-4-Hydroxy-2,3,4,5-tetrahydrodipicolinate. L-Aspartate 4-semialdehyde + Pyruvate <=> (2S,4S)-4-Hydroxy-2,3,4,5-tetrahydrodipicolinate + H2O (R10147, EC 4.3.3.7). Catalysed by 4-hydroxy-tetrahydrodipicolinate synthase: dapA (NOX80_17365).
Step 4: (2S,4S)-4-Hydroxy-2,3,4,5-tetrahydrodipicolinate <=> 2,3,4,5-Tetrahydrodipicolinate. 2,3,4,5-Tetrahydrodipicolinate + NAD+ + H2O <=> (2S,4S)-4-Hydroxy-2,3,4,5-tetrahydrodipicolinate + NADH + H+ (R04198, EC 1.17.1.8). Catalysed by 4-hydroxy-tetrahydrodipicolinate reductase: dapB (NOX80_08050), dapB (NOX80_16540). Alternatively: 2,3,4,5-Tetrahydrodipicolinate + NADP+ + H2O <=> (2S,4S)-4-Hydroxy-2,3,4,5-tetrahydrodipicolinate + NADPH + H+ (R04199, EC 1.17.1.8). Catalysed by 4-hydroxy-tetrahydrodipicolinate reductase: dapB.
Step 5: 2,3,4,5-Tetrahydrodipicolinate <=> LL-2,6-Diaminoheptanedioate. LL-2,6-Diaminoheptanedioate + 2-Oxoglutarate <=> 2,3,4,5-Tetrahydrodipicolinate + L-Glutamate + H2O (R07613, EC 2.6.1.83). Catalysed by LL-diaminopimelate aminotransferase: NOX80_06395.
Step 6: LL-2,6-Diaminoheptanedioate <=> meso-2,6-Diaminoheptanedioate (R02735, EC 5.1.1.7). Catalysed by diaminopimelate epimerase: dapF (NOX80_00035).
Step 7: meso-2,6-Diaminoheptanedioate <=> L-Lysine. meso-2,6-Diaminoheptanedioate <=> L-Lysine + CO2 (R00451, EC 4.1.1.20). Catalysed by diaminopimelate decarboxylase: lysA (NOX80_16815).

Reaction sequence 5:
Step 1: L-Glutamyl-tRNA(Glu) <=> (S)-4-Amino-5-oxopentanoate. Reaction R04109 (hemA), as in step 2 of reaction sequence 3.
Step 2: (S)-4-Amino-5-oxopentanoate <=> 5-Aminolevulinate. Reaction R02272 (hemL), as in step 3 of reaction sequence 3.
Step 3: 5-Aminolevulinate <=> Porphobilinogen. Reaction R00036 (hemB), as in step 4 of reaction sequence 3.
Step 4: Porphobilinogen <=> Hydroxymethylbilane. Reaction R00084 (hemC), as in step 5 of reaction sequence 3.
Step 5: Hydroxymethylbilane <=> Uroporphyrinogen III. Reaction R03165 (NOX80_01760, NOX80_02945), as in step 6 of reaction sequence 3.
Step 6: Uroporphyrinogen III <=> Precorrin 2. 2 S-Adenosyl-L-methionine + Uroporphyrinogen III <=> 2 S-Adenosyl-L-homocysteine + Precorrin 2 (R03194, EC 2.1.1.107). Catalysed by uroporphyrin-III C-methyltransferase / precorrin-2 dehydrogenase / sirohydrochlorin ferrochelatase: cobA (NOX80_11435).
Step 7: Precorrin 2 <=> Sirohydrochlorin. Precorrin 2 + NAD+ <=> Sirohydrochlorin + NADH + H+ (R03947, EC 1.3.1.76). Catalysed by uroporphyrin-III C-methyltransferase / precorrin-2 dehydrogenase / sirohydrochlorin ferrochelatase: cobA.
Step 8: Sirohydrochlorin <=> Siroheme. Siroheme + 2 H+ <=> Fe2+ + Sirohydrochlorin (R02864, EC 4.99.1.4). Catalysed by uroporphyrin-III C-methyltransferase / precorrin-2 dehydrogenase / sirohydrochlorin ferrochelatase: cobA.

Reaction sequence 6:
Step 1: Chorismate <=> Anthranilate. Chorismate + Ammonia <=> Anthranilate + Pyruvate + H2O (R00985, EC 4.1.3.27). Catalysed by anthranilate synthase component I: NOX80_11385; anthranilate synthase component II: NOX80_11380. Alternatively: Chorismate + L-Glutamine <=> Anthranilate + Pyruvate + L-Glutamate (R00986, EC 4.1.3.27). Catalysed by anthranilate synthase component I: NOX80_11385; anthranilate synthase component II: NOX80_11380.
Step 2: Anthranilate <=> N-(5-Phospho-D-ribosyl)anthranilate. N-(5-Phospho-D-ribosyl)anthranilate + Diphosphate <=> Anthranilate + 5-Phospho-alpha-D-ribose 1-diphosphate (R01073, EC 2.4.2.18). Catalysed by anthranilate phosphoribosyltransferase: trpD (NOX80_11375).
Step 3: N-(5-Phospho-D-ribosyl)anthranilate <=> 1-(2-Carboxyphenylamino)-1-deoxy-D-ribulose 5-phosphate (R03509, EC 5.3.1.24). Catalysed by phosphoribosylanthranilate isomerase: NOX80_11365.
Step 4: 1-(2-Carboxyphenylamino)-1-deoxy-D-ribulose 5-phosphate <=> Indoleglycerol phosphate. 1-(2-Carboxyphenylamino)-1-deoxy-D-ribulose 5-phosphate <=> Indoleglycerol phosphate + CO2 + H2O (R03508, EC 4.1.1.48). Catalysed by indole-3-glycerol phosphate synthase: trpC (NOX80_11370).
Step 5: Indoleglycerol phosphate <=> L-Tryptophan. L-Serine + Indoleglycerol phosphate <=> L-Tryptophan + D-Glyceraldehyde 3-phosphate + H2O (R02722, EC 4.2.1.20). Catalysed by tryptophan synthase alpha chain: trpA (NOX80_11355); tryptophan synthase beta chain: trpB (NOX80_11360).

Reaction sequence 7:
Step 1: L-Aspartate <=> 4-Phospho-L-aspartate. Reaction R00480 (NOX80_05140, thrA), as in step 1 of reaction sequence 4.
Step 2: 4-Phospho-L-aspartate <=> L-Aspartate 4-semialdehyde. Reaction R02291 (NOX80_02375), as in step 2 of reaction sequence 4.
Step 3: L-Aspartate 4-semialdehyde <=> L-Homoserine. L-Homoserine + NAD+ <=> L-Aspartate 4-semialdehyde + NADH + H+ (R01773, EC 1.1.1.3). Catalysed by bifunctional aspartokinase / homoserine dehydrogenase 1: thrA. Alternatively: L-Homoserine + NADP+ <=> L-Aspartate 4-semialdehyde + NADPH + H+ (R01775, EC 1.1.1.3). Catalysed by bifunctional aspartokinase / homoserine dehydrogenase 1: thrA.
Step 4: L-Homoserine <=> O-Phospho-L-homoserine. ATP + L-Homoserine <=> ADP + O-Phospho-L-homoserine (R01771, EC 2.7.1.39). Catalysed by homoserine kinase: NOX80_12185.
Step 5: O-Phospho-L-homoserine <=> L-Threonine. O-Phospho-L-homoserine + H2O <=> L-Threonine + Orthophosphate (R01466, EC 4.2.3.1). Catalysed by threonine synthase: thrC (NOX80_12180).

Reaction sequence 8 (genes listed for only part of it):
Step 1: Geranylgeranyl diphosphate <=> Prephytoene diphosphate. 2 Geranylgeranyl diphosphate <=> Diphosphate + Prephytoene diphosphate (R02065, EC 2.5.1.32). Catalysed by 15-cis-phytoene synthase: NOX80_02045.
Step 2: Prephytoene diphosphate <=> 15-cis-Phytoene. Prephytoene diphosphate <=> Diphosphate + 15-cis-Phytoene (R04218, EC 2.5.1.32). Catalysed by 15-cis-phytoene synthase: NOX80_02045.
Step 3: 15-cis-Phytoene <=> 15,9'-dicis-Phytofluene. Reaction R09653. No gene is listed for this step.
Step 4: 15,9'-dicis-Phytofluene <=> 9,15,9'-tricis-zeta-Carotene. Reaction R09654. No gene is listed for this step.
Step 5: 9,15,9'-tricis-zeta-Carotene <=> 9,9'-dicis-zeta-Carotene. Reaction R09655. No gene is listed for this step.
Step 6: 9,9'-dicis-zeta-Carotene <=> 7,9,9'-tricis-Neurosporene. Reaction R09656. No gene is listed for this step.
Step 7: 7,9,9'-tricis-Neurosporene <=> 7,9,7',9'-tetracis-Lycopene. Reaction R09658. No gene is listed for this step.
Step 8: 7,9,7',9'-tetracis-Lycopene <=> Lycopene. Reaction R07512. No gene is listed for this step.
Step 9: From the product of step 2: 15-cis-Phytoene <=> all-trans-Phytofluene. 15-cis-Phytoene + Acceptor <=> all-trans-Phytofluene + Reduced acceptor (R09692, EC 1.3.99.28, 1.3.99.29, 1.3.99.31). Catalysed by phytoene desaturase: crtI (NOX80_02050).
Step 10: all-trans-Phytofluene <=> all-trans-zeta-Carotene. all-trans-Phytofluene + Acceptor <=> all-trans-zeta-Carotene + Reduced acceptor (R04787, EC 1.3.99.28, 1.3.99.29, 1.3.99.31). Catalysed by phytoene desaturase: crtI.
Step 11: all-trans-zeta-Carotene <=> all-trans-Neurosporene. all-trans-zeta-Carotene + Reduced acceptor + Oxygen <=> all-trans-Neurosporene + 2 H2O + Acceptor (R04798, EC 1.3.99.26, 1.3.99.28, 1.3.99.31). Catalysed by phytoene desaturase: crtI.
Step 12: all-trans-Neurosporene <=> Lycopene. all-trans-Neurosporene + Reduced acceptor + Oxygen <=> Lycopene + Acceptor + 2 H2O (R04800, EC 1.3.99.26, 1.3.99.31). Catalysed by phytoene desaturase: crtI.

Reaction sequence 9:
Step 1: L-Valine <=> 3-Methyl-2-oxobutanoic acid. Reaction R01214 (NOX80_10135, NOX80_15080, NOX80_18505), as in step 5 of reaction sequence 1.
Step 2: 3-Methyl-2-oxobutanoic acid <=> 2-Dehydropantoate. 5,10-Methylenetetrahydrofolate + 3-Methyl-2-oxobutanoic acid + H2O <=> Tetrahydrofolate + 2-Dehydropantoate (R01226, EC 2.1.2.11). Catalysed by 3-methyl-2-oxobutanoate hydroxymethyltransferase: panB (NOX80_14805).
Step 3: 2-Dehydropantoate <=> (R)-Pantoate. (R)-Pantoate + NADP+ <=> 2-Dehydropantoate + NADPH + H+ (R02472, EC 1.1.1.169). Catalysed by 2-dehydropantoate 2-reductase: NOX80_10545.
Step 4: New starting compound: L-Aspartate <=> beta-Alanine. L-Aspartate <=> beta-Alanine + CO2 (R00489, EC 4.1.1.11). Catalysed by aspartate 1-decarboxylase: NOX80_04485.
Step 5: (R)-Pantoate + beta-Alanine <=> Pantothenate. ATP + (R)-Pantoate + beta-Alanine <=> AMP + Diphosphate + Pantothenate (R02473, EC 6.3.2.1). Catalysed by pantoate--beta-alanine ligase: panC (NOX80_04490).

Reaction sequence 10:
Step 1: D-Glucose 1-phosphate <=> dTDP-glucose. dTTP + D-Glucose 1-phosphate <=> Diphosphate + dTDP-glucose (R02328, EC 2.7.7.24). Catalysed by glucose-1-phosphate thymidylyltransferase: NOX80_03320, rfbA (NOX80_03555).
Step 2: dTDP-glucose <=> dTDP-4-oxo-6-deoxy-D-glucose. dTDP-glucose <=> dTDP-4-oxo-6-deoxy-D-glucose + H2O (R06513, EC 4.2.1.46). Catalysed by dTDP-glucose 4,6-dehydratase: NOX80_03480, rfbB (NOX80_03560).
Step 3: dTDP-4-oxo-6-deoxy-D-glucose <=> dTDP-4-dehydro-beta-L-rhamnose (R06514, EC 5.1.3.13). Catalysed by dTDP-4-dehydrorhamnose 3,5-epimerase: rfbC (NOX80_03550).
Step 4: dTDP-4-dehydro-beta-L-rhamnose <=> dTDP-L-rhamnose. dTDP-L-rhamnose + NADP+ <=> dTDP-4-dehydro-beta-L-rhamnose + NADPH + H+ (R02777, EC 1.1.1.133). Catalysed by dTDP-4-dehydrorhamnose reductase: rfbD (NOX80_03545).

Reaction sequence 11:
Step 1: Dimethylallyl diphosphate + Isopentenyl diphosphate <=> Geranyl diphosphate. Dimethylallyl diphosphate + Isopentenyl diphosphate <=> Diphosphate + Geranyl diphosphate (R01658, EC 2.5.1.1). Catalysed by geranylgeranyl diphosphate synthase, type II: NOX80_02200.
Step 2: Geranyl diphosphate + Isopentenyl diphosphate <=> trans,trans-Farnesyl diphosphate. Geranyl diphosphate + Isopentenyl diphosphate <=> Diphosphate + trans,trans-Farnesyl diphosphate (R02003, EC 2.5.1.10). Catalysed by geranylgeranyl diphosphate synthase, type II: NOX80_02200.
Step 3: trans,trans-Farnesyl diphosphate + Isopentenyl diphosphate <=> Geranylgeranyl diphosphate. trans,trans-Farnesyl diphosphate + Isopentenyl diphosphate <=> Diphosphate + Geranylgeranyl diphosphate (R02061, EC 2.5.1.29). Catalysed by geranylgeranyl diphosphate synthase, type II: NOX80_02200.

Reaction sequence 12:
Step 1: L-Serine <=> O-Acetyl-L-serine. L-Serine + Acetyl-CoA <=> O-Acetyl-L-serine + CoA (R00586, EC 2.3.1.30). Catalysed by serine O-acetyltransferase: NOX80_07555, NOX80_11425.
Step 2: O-Acetyl-L-serine + Hydrogen sulfide <=> L-Cysteine. O-Acetyl-L-serine + Hydrogen sulfide <=> L-Cysteine + Acetate (R00897, EC 2.5.1.47). Catalysed by cysteine synthase: cysK (NOX80_11430).

Reaction sequence 13 (genes listed for only part of it):
Step 1: GTP <=> 2,5-Diamino-6-(5-phospho-D-ribosylamino)pyrimidin-4(3H)-one. GTP + 4 H2O <=> Formate + 2,5-Diamino-6-(5-phospho-D-ribosylamino)pyrimidin-4(3H)-one + 2 Orthophosphate (R00425, EC 3.5.4.25). Catalysed by 3,4-dihydroxy 2-butanone 4-phosphate synthase / GTP cyclohydrolase II: ribB (NOX80_16010).
Step 2: 2,5-Diamino-6-(5-phospho-D-ribosylamino)pyrimidin-4(3H)-one <=> 5-Amino-6-(5'-phosphoribosylamino)uracil. 2,5-Diamino-6-(5-phospho-D-ribosylamino)pyrimidin-4(3H)-one + H2O <=> 5-Amino-6-(5'-phosphoribosylamino)uracil + Ammonia (R03459, EC 3.5.4.26). Catalysed by diaminohydroxyphosphoribosylaminopyrimidine deaminase / 5-amino-6-(5-phosphoribosylamino)uracil reductase: ribD (NOX80_18575).
Step 3: 5-Amino-6-(5'-phosphoribosylamino)uracil <=> 5-Amino-6-(5'-phospho-D-ribitylamino)uracil. 5-Amino-6-(5'-phospho-D-ribitylamino)uracil + NADP+ <=> 5-Amino-6-(5'-phosphoribosylamino)uracil + NADPH + H+ (R03458, EC 1.1.1.193). Catalysed by diaminohydroxyphosphoribosylaminopyrimidine deaminase / 5-amino-6-(5-phosphoribosylamino)uracil reductase: ribD.
Step 4: 5-Amino-6-(5'-phospho-D-ribitylamino)uracil <=> 5-Amino-6-(1-D-ribitylamino)uracil. Reaction R07280. No gene is listed for this step.
Step 5: New starting compound: D-Ribulose 5-phosphate <=> L-3,4-Dihydroxybutan-2-one 4-phosphate. D-Ribulose 5-phosphate <=> L-3,4-Dihydroxybutan-2-one 4-phosphate + Formate (R07281, EC 4.1.99.12). Catalysed by 3,4-dihydroxy 2-butanone 4-phosphate synthase: ribB (NOX80_09375); 3,4-dihydroxy 2-butanone 4-phosphate synthase / GTP cyclohydrolase II: ribB.
Step 6: 5-Amino-6-(1-D-ribitylamino)uracil + L-3,4-Dihydroxybutan-2-one 4-phosphate <=> 6,7-Dimethyl-8-(D-ribityl)lumazine. 5-Amino-6-(1-D-ribitylamino)uracil + L-3,4-Dihydroxybutan-2-one 4-phosphate <=> 6,7-Dimethyl-8-(D-ribityl)lumazine + 2 H2O + Orthophosphate (R04457, EC 2.5.1.78). Catalysed by 6,7-dimethyl-8-ribityllumazine synthase: ribH (NOX80_08015).
Step 7: 6,7-Dimethyl-8-(D-ribityl)lumazine <=> Riboflavin. 2 6,7-Dimethyl-8-(D-ribityl)lumazine <=> Riboflavin + 5-Amino-6-(1-D-ribitylamino)uracil (R00066, EC 2.5.1.9). Catalysed by riboflavin synthase: NOX80_02505.
Step 8: Riboflavin <=> FMN. ATP + Riboflavin <=> ADP + FMN (R00549, EC 2.7.1.26). Catalysed by riboflavin kinase / FMN adenylyltransferase: NOX80_05080.
Step 9: FMN <=> FAD. ATP + FMN <=> Diphosphate + FAD (R00161, EC 2.7.7.2). Catalysed by riboflavin kinase / FMN adenylyltransferase: NOX80_05080.

Reaction sequence 14 (genes listed for only part of it):
Step 1: Chorismate <=> Isochorismate (R01717, EC 5.4.4.2). Catalysed by isochorismate synthase: NOX80_10425.
Step 2: Isochorismate <=> 2-Succinyl-5-enolpyruvyl-6-hydroxy-3-cyclohexene-1-carboxylate. Isochorismate + 2-Oxoglutarate <=> 2-Succinyl-5-enolpyruvyl-6-hydroxy-3-cyclohexene-1-carboxylate + CO2 (R08165, EC 2.2.1.9). Catalysed by 2-succinyl-5-enolpyruvyl-6-hydroxy-3-cyclohexene-1-carboxylate synthase: menD (NOX80_13690).
Step 3: 2-Succinyl-5-enolpyruvyl-6-hydroxy-3-cyclohexene-1-carboxylate <=> (1R,6R)-6-Hydroxy-2-succinylcyclohexa-2,4-diene-1-carboxylate. Reaction R08166. No gene is listed for this step.
Step 4: (1R,6R)-6-Hydroxy-2-succinylcyclohexa-2,4-diene-1-carboxylate <=> 2-Succinylbenzoate. 2-Succinylbenzoate + H2O <=> (1R,6R)-6-Hydroxy-2-succinylcyclohexa-2,4-diene-1-carboxylate (R04031, EC 4.2.1.113). Catalysed by o-succinylbenzoate synthase: NOX80_13600.
Step 5: 2-Succinylbenzoate <=> 2-Succinylbenzoyl-CoA. ATP + 2-Succinylbenzoate + CoA <=> AMP + Diphosphate + 2-Succinylbenzoyl-CoA (R04030, EC 6.2.1.26). Catalysed by o-succinylbenzoate---CoA ligase: NOX80_15855.
Step 6: 2-Succinylbenzoyl-CoA <=> 1,4-Dihydroxy-2-naphthoyl-CoA. 2-Succinylbenzoyl-CoA <=> 1,4-Dihydroxy-2-naphthoyl-CoA + H2O (R07263, EC 4.1.3.36). Catalysed by naphthoate synthase: NOX80_13625.
Step 7: 1,4-Dihydroxy-2-naphthoyl-CoA <=> 1,4-Dihydroxy-2-naphthoate. 1,4-Dihydroxy-2-naphthoyl-CoA + H2O <=> 1,4-Dihydroxy-2-naphthoate + CoA (R07262, EC 3.1.2.28). Catalysed by 1,4-dihydroxy-2-naphthoyl-CoA hydrolase: NOX80_10420.
Step 8: 1,4-Dihydroxy-2-naphthoate + all-trans-Polyprenyl diphosphate <=> Demethylmenaquinol. all-trans-Polyprenyl diphosphate + 1,4-Dihydroxy-2-naphthoate <=> Demethylmenaquinol + Diphosphate + CO2 (R10757, EC 2.5.1.74). Catalysed by 1,4-dihydroxy-2-naphthoate polyprenyltransferase: NOX80_13610.
Step 9: Demethylmenaquinol <=> Menaquinol. Demethylmenaquinol + S-Adenosyl-L-methionine <=> Menaquinol + S-Adenosyl-L-homocysteine (R09736, EC 2.1.1.163). Catalysed by demethylmenaquinone methyltransferase / 2-methoxy-6-polyprenyl-1,4-benzoquinol methylase: ubiE (NOX80_06225).

Reaction sequence 15 (genes listed for only part of it):
Step 1: Phosphoenolpyruvate + D-Erythrose 4-phosphate <=> 2-Dehydro-3-deoxy-D-arabino-heptonate 7-phosphate. Reaction R01826. No gene is listed for this step.
Step 2: 2-Dehydro-3-deoxy-D-arabino-heptonate 7-phosphate <=> 3-Dehydroquinate. 2-Dehydro-3-deoxy-D-arabino-heptonate 7-phosphate <=> 3-Dehydroquinate + Orthophosphate (R03083, EC 4.2.3.4). Catalysed by 3-dehydroquinate synthase: aroB (NOX80_13420).
Step 3: 3-Dehydroquinate <=> 3-Dehydroshikimate. 3-Dehydroquinate <=> 3-Dehydroshikimate + H2O (R03084, EC 4.2.1.10). Catalysed by 3-dehydroquinate dehydratase II: aroQ (NOX80_18240).
Step 4: 3-Dehydroshikimate <=> Shikimate. Reaction R02413. No gene is listed for this step.
Step 5: Shikimate <=> Shikimate 3-phosphate. ATP + Shikimate <=> ADP + Shikimate 3-phosphate (R02412, EC 2.7.1.71). Catalysed by shikimate kinase: NOX80_08905.
Step 6: Shikimate 3-phosphate <=> 5-O-(1-Carboxyvinyl)-3-phosphoshikimate. Phosphoenolpyruvate + Shikimate 3-phosphate <=> Orthophosphate + 5-O-(1-Carboxyvinyl)-3-phosphoshikimate (R03460, EC 2.5.1.19). Catalysed by 3-phosphoshikimate 1-carboxyvinyltransferase: aroA (NOX80_06445).
Step 7: 5-O-(1-Carboxyvinyl)-3-phosphoshikimate <=> Chorismate. 5-O-(1-Carboxyvinyl)-3-phosphoshikimate <=> Chorismate + Orthophosphate (R01714, EC 4.2.3.5). Catalysed by chorismate synthase: aroC (NOX80_15315).

Reaction sequence 16 (genes listed for only part of it):
Step 1: Acetyl-CoA + Oxaloacetate <=> Citrate. Citrate + CoA <=> Acetyl-CoA + H2O + Oxaloacetate (R00351, EC 2.3.3.1). Catalysed by citrate synthase: NOX80_07290.
Step 2: Citrate <=> cis-Aconitate. Citrate <=> cis-Aconitate + H2O (R01325, EC 4.2.1.3). Catalysed by aconitate hydratase A / 2-methylisocitrate dehydratase: NOX80_00055.
Step 3: cis-Aconitate <=> Isocitrate. Isocitrate <=> cis-Aconitate + H2O (R01900, EC 4.2.1.3). Catalysed by aconitate hydratase A / 2-methylisocitrate dehydratase: NOX80_00055.
Step 4: Isocitrate <=> Glyoxylate. Reaction R00479. No gene is listed for this step.
Step 5: Acetyl-CoA + Glyoxylate => (S)-Malate. Reaction R00472 or R00473 then R10612. No gene is listed for this step.
Step 6: (S)-Malate <=> Oxaloacetate. (S)-Malate + NAD+ <=> Oxaloacetate + NADH + H+ (R00342, EC 1.1.1.37). Catalysed by malate dehydrogenase: mdh (NOX80_17800).

Reaction sequence 17 (genes listed for only part of it):
Step 1: Acetyl-CoA <=> Acetoacetyl-CoA. 2 Acetyl-CoA <=> CoA + Acetoacetyl-CoA (R00238, EC 2.3.1.16, 2.3.1.9). Catalysed by acetyl-CoA C-acetyltransferase: NOX80_12250, NOX80_16660; acetyl-CoA acyltransferase: NOX80_10210.
Step 2: Acetoacetyl-CoA + Acetyl-CoA <=> (S)-3-Hydroxy-3-methylglutaryl-CoA. Reaction R01978. No gene is listed for this step.
Step 3: (S)-3-Hydroxy-3-methylglutaryl-CoA <=> (R)-Mevalonate. Reaction R02082. No gene is listed for this step.
Step 4: (R)-Mevalonate <=> (R)-5-Phosphomevalonate. ATP + (R)-Mevalonate <=> ADP + (R)-5-Phosphomevalonate (R02245, EC 2.7.1.36). Catalysed by mevalonate kinase: NOX80_01365.
Step 5: (R)-5-Phosphomevalonate <=> (R)-5-Diphosphomevalonate. Reaction R03245. No gene is listed for this step.
Step 6: (R)-5-Diphosphomevalonate <=> Isopentenyl diphosphate. ATP + (R)-5-Diphosphomevalonate <=> ADP + Orthophosphate + Isopentenyl diphosphate + CO2 (R01121, EC 4.1.1.33). Catalysed by diphosphomevalonate decarboxylase: NOX80_01370.
Step 7: Isopentenyl diphosphate <=> Dimethylallyl diphosphate (R01123, EC 5.3.3.2). Catalysed by isopentenyl-diphosphate Delta-isomerase: idi (NOX80_07655).

Reaction sequence 18 (genes listed for only part of it):
Step 1: Ammonia <=> L-Glutamine. ATP + L-Glutamate + Ammonia <=> ADP + Orthophosphate + L-Glutamine (R00253, EC 6.3.1.2). Catalysed by glutamine synthetase: NOX80_16780.
Step 2: L-Glutamine <=> Carbamoyl phosphate. 2 ATP + L-Glutamine + HCO3- + H2O <=> 2 ADP + Orthophosphate + L-Glutamate + Carbamoyl phosphate (R00575, EC 6.3.5.5). Catalysed by carbamoyl-phosphate synthase large subunit: carB (NOX80_18080); carbamoyl-phosphate synthase small subunit: carA (NOX80_07280).
Step 3: Carbamoyl phosphate <=> L-Citrulline. Reaction R01398. No gene is listed for this step.
Step 4: L-Citrulline <=> N-(L-Arginino)succinate. ATP + L-Citrulline + L-Aspartate <=> AMP + Diphosphate + N-(L-Arginino)succinate (R01954, EC 6.3.4.5). Catalysed by argininosuccinate synthase: argG (NOX80_15625).
Step 5: N-(L-Arginino)succinate <=> L-Arginine. N-(L-Arginino)succinate <=> Fumarate + L-Arginine (R01086, EC 4.3.2.1). Catalysed by argininosuccinate lyase: argH (NOX80_15655).
Step 6: L-Arginine <=> CO2 + Ammonia. Reaction R13308. No gene is listed for this step.

Reaction sequence 19:
Step 1: Chorismate <=> Prephenate (R01715, EC 5.4.99.5). Catalysed by chorismate mutase: NOX80_06405.
Step 2: Prephenate <=> Phenylpyruvate. Prephenate <=> Phenylpyruvate + H2O + CO2 (R01373, EC 4.2.1.51). Catalysed by prephenate dehydratase: NOX80_06390.
Step 3: Phenylpyruvate <=> L-Phenylalanine. L-Phenylalanine + 2-Oxoglutarate <=> Phenylpyruvate + L-Glutamate (R00694, EC 2.6.1.1, 2.6.1.9). Catalysed by aspartate aminotransferase: NOX80_01100, NOX80_15475; histidinol-phosphate aminotransferase: hisC.

Reaction sequence 20 (genes listed for only part of it):
Step 1: Lycopene <=> gamma-Carotene. Reaction R05341. No gene is listed for this step.
Step 2: gamma-Carotene <=> beta-Carotene. Reaction R03824. No gene is listed for this step.
Step 3: beta-Carotene <=> beta-Cryptoxanthin. beta-Carotene + 2 Reduced ferredoxin + H+ + Oxygen <=> beta-Cryptoxanthin + 2 Oxidized ferredoxin + H2O (R07558, EC 1.14.15.24). Catalysed by beta-carotene 3-hydroxylase: NOX80_02035.
Step 4: beta-Cryptoxanthin <=> Zeaxanthin. beta-Cryptoxanthin + 2 Reduced ferredoxin + H+ + Oxygen <=> Zeaxanthin + 2 Oxidized ferredoxin + H2O (R07559, EC 1.14.15.24). Catalysed by beta-carotene 3-hydroxylase: NOX80_02035.

Further reactions:
* 3-Oxo-OPC8-CoA <=> OPC6-CoA. OPC6-CoA + Acetyl-CoA <=> CoA + 3-Oxo-OPC8-CoA (R07891, EC 2.3.1.16). Catalysed by acetyl-CoA acyltransferase: NOX80_10210.
* 3-Oxo-OPC6-CoA <=> OPC4-CoA. OPC4-CoA + Acetyl-CoA <=> CoA + 3-Oxo-OPC6-CoA (R07895, EC 2.3.1.16). Catalysed by acetyl-CoA acyltransferase: NOX80_10210.
* 3-Oxo-OPC4-CoA <=> (+)-7-Isojasmonic acid CoA. (+)-7-Isojasmonic acid CoA + Acetyl-CoA <=> CoA + 3-Oxo-OPC4-CoA (R07899, EC 2.3.1.16). Catalysed by acetyl-CoA acyltransferase: NOX80_10210.
* (S)-3-Hydroxy-3-methylglutaryl-CoA <=> (R)-Mevalonate. (R)-Mevalonate + CoA + 2 NAD+ <=> (S)-3-Hydroxy-3-methylglutaryl-CoA + 2 NADH + 2 H+ (R02081, EC 1.1.1.88). Catalysed by hydroxymethylglutaryl-CoA reductase: NOX80_01245.
* Hydrogen peroxide <=> Oxygen. 2 Hydrogen peroxide <=> Oxygen + 2 H2O (R00009, EC 1.11.1.6). Catalysed by catalase: NOX80_09255.
* Glycine <=> L-Serine. 5,10-Methylenetetrahydrofolate + Glycine + H2O <=> Tetrahydrofolate + L-Serine (R00945, EC 2.1.2.1). Catalysed by glycine hydroxymethyltransferase: NOX80_15595.

This pathway is Biosynthesis of secondary metabolites - Flavobacterium cerinum.
KEGG pathway fcu01110
Class: Pathway map
